# Cardiolipin Biosynthesis CL(14:0/i-15:0/i-15:0/i-18:0) (SMP0277857)

Organism: Mus musculus
Category: Metabolite Pathway / Metabolic

## Summary
Cardiolipin (CL) is an important component of the inner mitochondrial membrane where it constitutes about 20% of the total lipid composition. It is essential for the optimal function of numerous enzymes that are involved in mitochondrial energy metabolism (Wikipedia). Cardiolipin biosynthesis occurs mainly in the mitochondria, but there also exists an alternative synthesis route for CDP-diacylglycerol that takes place in the endoplasmic reticulum. This second route may supplement this pathway. All membrane-localized enzymes are coloured dark green in the image. First, dihydroxyacetone phosphate (or glycerone phosphate) from glycolysis is used by the cytosolic enzyme glycerol-3-phosphate dehydrogenase [NAD(+)] to synthesize sn-glycerol 3-phosphate. Second, the mitochondrial outer membrane enzyme glycerol-3-phosphate acyltransferase esterifies an acyl-group to the sn-1 position of sn-glycerol 3-phosphate to form 1-acyl-sn-glycerol 3-phosphate (lysophosphatidic acid or LPA). Third, the enzyme 1-acyl-sn-glycerol-3-phosphate acyltransferase converts LPA into phosphatidic acid (PA or 1,2-diacyl-sn-glycerol 3-phosphate) by esterifying an acyl-group to the sn-2 position of the glycerol backbone. PA is then transferred to the inner mitochondrial membrane to continue cardiolipin synthesis. Fourth, magnesium-dependent phosphatidate cytidylyltransferase catalyzes the conversion of PA into CDP-diacylglycerol. Fifth, CDP-diacylglycerol--glycerol-3-phosphate 3-phosphatidyltransferase synthesizes phosphatidylglycerophosphate (PGP). Sixth, phosphatidylglycerophosphatase and protein-tyrosine phosphatase dephosphorylates PGP to form phosphatidylglycerol (PG). Last, cardiolipin synthase catalyzes the synthesis of cardiolipin by transferring a phosphatidyl group from a second CDP-diacylglycerol to PG. It requires a divalent metal cation cofactor.

## References
PMID 3027100, PMID 3755721, PMID 3015943, PMID 1721057, PMID 16682971, PMID 16141072